One subsystem of Gut microbiome atlas model msp_1125, a genome-scale metabolic model of Eggerthella sp. CAG:368 (metagenomic species pangenome msp_1125): 3 reactions.
The model file names no subsystems; reactions are grouped by the subsystem or pathway that their identifiers have in BiGG, VMH, KEGG or MetaCyc, so a group may be only a fragment of its pathway.

- HMG-CoA <=> Acetyl-CoA + Acetoacetate in the cytosol. (S)-3-Hydroxy-3-methylglutaryl-CoA acetoacetate-lyase (EC 4.1.3.4), no gene assigned.
- Succinyl-CoA + Acetoacetate <=> Succinate + Acetoacetyl-CoA in the cytosol. Succinyl-CoA:3-oxo-acid CoA-transferase (EC 2.8.3.5), no gene assigned.
- NAD + (R)-3-Hydroxybutanoate <=> NADH + H+ + Acetoacetate in the cytosol. (R)-3-Hydroxybutanoate:NAD+ oxidoreductase (EC 1.1.1.30), no gene assigned.

Subsystem: Synthesis and degradation of ketone bodies